One subsystem of Path2Models BMID000000141579, a genome-scale metabolic model of Pseudomonas entomophila (strain L48): 34 reactions and 27 genes.
The model assigns no subsystems; reactions are grouped by the KEGG pathway of their KEGG reaction, so a group may be only a fragment of its pathway. Arrows are two-way because the pipeline did not curate directions.

1. R07764, EC 4.2.1.134
   H2O + (2E)-Octadecenoyl-[acp] ⇌ 3-Hydroxyoctadecanoyl-[acp]  (intracellular)
   Genes: fabZ

2. R07763, EC 1.1.1.100
   H(+) + 3-Oxostearoyl-[acp] + NADPH ⇌ 3-Hydroxyoctadecanoyl-[acp] + NADP(+)  (intracellular)
   Genes: fabG or PSEEN_RS03095 or PSEEN_RS07220 or fabG or PSEEN_RS12010 or PSEEN_RS14400

3. (3R)-3-Hydroxypalmitoyl-[acyl-carrier-protein]:NADP+ oxidoreductase, EC 1.1.1.100, 2.3.1.85, 2.3.1.86
   H(+) + 3-oxopalmitoyl-[acyl-carrier protein] + NADPH ⇌ (3R)-3-Hydroxypalmitoyl-[acyl-carrier protein] + NADP(+)  (intracellular)
   Genes: fabG or PSEEN_RS03095 or PSEEN_RS07220 or fabG or PSEEN_RS12010 or PSEEN_RS14400

4. (3R)-3-Hydroxypalmitoyl-[acyl-carrier-protein] hydro-lyase, EC 2.3.1.85, 2.3.1.86, 4.2.1.59, 4.2.1.61
   H2O + trans-Hexadec-2-enoyl-[acp] ⇌ (3R)-3-Hydroxypalmitoyl-[acyl-carrier protein]  (intracellular)
   Genes: fabA or fabZ

5. (3R)-3-Hydroxytetradecanoyl-[acyl-carrier-protein]:NADP+ oxidoreductase, EC 1.1.1.100, 2.3.1.85, 2.3.1.86
   H(+) + 3-Oxotetradecanoyl-[acp] + NADPH ⇌ (3R)-3-Hydroxytetradecanoyl-[acyl-carrier protein] + NADP(+)  (intracellular)
   Genes: fabG or PSEEN_RS03095 or PSEEN_RS07220 or fabG or PSEEN_RS12010 or PSEEN_RS14400

6. (3R)-3-Hydroxypalmitoyl-[acyl-carrier-protein] hydro-lyase, EC 2.3.1.85, 2.3.1.86, 4.2.1.59, 4.2.1.61
   H2O + trans-Tetradec-2-enoyl-[acp] ⇌ (3R)-3-Hydroxytetradecanoyl-[acyl-carrier protein]  (intracellular)
   Genes: fabA or fabZ

7. (3R)-3-Hydroxydodecanoyl-[acyl-carrier-protein]:NADP+ oxidoreductase, EC 1.1.1.100, 2.3.1.85, 2.3.1.86
   H(+) + 3-Oxododecanoyl-[acp] + NADPH ⇌ (R)-3-Hydroxydodecanoyl-[acp] + NADP(+)  (intracellular)
   Genes: fabG or PSEEN_RS03095 or PSEEN_RS07220 or fabG or PSEEN_RS12010 or PSEEN_RS14400

8. (3R)-3-Hydroxybutanoyl-[acyl-carrier-protein] hydro-lyase, EC 2.3.1.85, 2.3.1.86, 4.2.1.58, 4.2.1.59, 4.2.1.60, 4.2.1.61
   H2O + trans-Dodec-2-enoyl-[acp] ⇌ (R)-3-Hydroxydodecanoyl-[acp]  (intracellular)
   Genes: fabA or fabZ

9. (3R)-3-Hydroxydecanoyl-[acyl-carrier-protein]:NADP+ oxidoreductase, EC 1.1.1.100, 2.3.1.85, 2.3.1.86
   H(+) + 3-Oxodecanoyl-[acp] + NADPH ⇌ (3R)-3-Hydroxydecanoyl-[acyl-carrier protein] + NADP(+)  (intracellular)
   Genes: fabG or PSEEN_RS03095 or PSEEN_RS07220 or fabG or PSEEN_RS12010 or PSEEN_RS14400

10. (3R)-3-Hydroxybutanoyl-[acyl-carrier-protein] hydro-lyase, EC 2.3.1.85, 2.3.1.86, 4.2.1.58, 4.2.1.59, 4.2.1.60, 4.2.1.61
   H2O + trans-Dec-2-enoyl-[acp] ⇌ (3R)-3-Hydroxydecanoyl-[acyl-carrier protein]  (intracellular)
   Genes: fabA or fabZ

11. (3R)-3-Hydroxyoctanoyl-[acyl-carrier-protein]:NADP+ oxidoreductase, EC 1.1.1.100, 2.3.1.85, 2.3.1.86
   H(+) + 3-Oxooctanoyl-[acp] + NADPH ⇌ (3R)-3-Hydroxyoctanoyl-[acyl-carrier protein] + NADP(+)  (intracellular)
   Genes: fabG or PSEEN_RS03095 or PSEEN_RS07220 or fabG or PSEEN_RS12010 or PSEEN_RS14400

12. (3R)-3-Hydroxybutanoyl-[acyl-carrier-protein] hydro-lyase, EC 2.3.1.85, 2.3.1.86, 4.2.1.58, 4.2.1.59, 4.2.1.61
   H2O + trans-Oct-2-enoyl-[acp] ⇌ (3R)-3-Hydroxyoctanoyl-[acyl-carrier protein]  (intracellular)
   Genes: fabA or fabZ

13. (3R)-3-Hydroxyhexanoyl-[acyl-carrier-protein]:NADP+ oxidoreductase, EC 1.1.1.100, 2.3.1.85, 2.3.1.86
   H(+) + 3-Oxohexanoyl-[acp] + NADPH ⇌ (R)-3-Hydroxyhexanoyl-[acp] + NADP(+)  (intracellular)
   Genes: fabG or PSEEN_RS03095 or PSEEN_RS07220 or fabG or PSEEN_RS12010 or PSEEN_RS14400

14. (3R)-3-Hydroxybutanoyl-[acyl-carrier-protein] hydro-lyase, EC 2.3.1.85, 2.3.1.86, 4.2.1.58, 4.2.1.59
   H2O + trans-Hex-2-enoyl-[acp] ⇌ (R)-3-Hydroxyhexanoyl-[acp]  (intracellular)
   Genes: fabA or fabZ

15. (3R)-3-Hydroxybutanoyl-[acyl-carrier protein]:NADP+ oxidoreductase, EC 1.1.1.100, 2.3.1.85, 2.3.1.86
   H(+) + acetoacetyl-[acyl-carrier protein] + NADPH ⇌ NADP(+) + (3R)-3-Hydroxybutanoyl-[acyl-carrier protein]  (intracellular)
   Genes: fabG or PSEEN_RS03095 or PSEEN_RS07220 or fabG or PSEEN_RS12010 or PSEEN_RS14400

16. (3R)-3-Hydroxybutanoyl-[acyl-carrier-protein] hydro-lyase, EC 4.2.1.58, 4.2.1.59
   H2O + But-2-enoyl-[acyl-carrier protein] ⇌ (3R)-3-Hydroxybutanoyl-[acyl-carrier protein]  (intracellular)
   Genes: fabA or fabZ

17. acetyl-CoA:[acyl-carrier-protein] S-acetyltransferase, EC 2.3.1.179, 2.3.1.180, 2.3.1.38, 2.3.1.41, 2.3.1.85, 2.3.1.86
   CoA + acetyl-[acyl-carrier protein] ⇌ acetyl-CoA(4-) + holo-[acyl-carrier protein]  (intracellular)
   Genes: PSEEN_RS17650 or MetaCyc_GJB8_846_MONOMER or MetaCyc_GJB8_2820_MONOMER or MetaCyc_GJB8_3208_MONOMER

18. R07762, EC 2.3.1.179, 2.3.1.199, 2.3.1.41
   CO(2) + 3-Oxostearoyl-[acp] + holo-[acyl-carrier protein] ⇌ carboxyacetyl-[acyl-carrier protein] + palmitoyl-[acyl-carrier protein]  (intracellular)
   Genes: PSEEN_RS01580 or fabF or PSEEN_RS01595 or fabB

19. Oleoyl-[acyl-carrier protein] hydrolase, EC 2.3.1.85, 3.1.2.14
   H2O + palmitoyl-[acyl-carrier protein] ⇌ H(+) + palmitate + holo-[acyl-carrier protein]  (intracellular)
   Genes: PSEEN_RS09955

20. R08163, EC 3.1.2.14
   stearate + holo-[acyl-carrier protein] ⇌ Octadecanoyl-[acyl-carrier protein] + H2O  (intracellular)
   Genes: PSEEN_RS09955

21. Acyl-[acyl-carrier-protein],hydrogen-donor:oxygen oxidoreductase, EC 1.14.19.2
   Oleoyl-[acyl-carrier protein] + 2 H2O + an oxidized electron acceptor ⇌ Octadecanoyl-[acyl-carrier protein] + AH2 + dioxygen  (intracellular)
   Genes: PSEEN_RS25570

22. Oleoyl-[acyl-carrier-protein] hydrolase, EC 3.1.2.14
   oleate + holo-[acyl-carrier protein] ⇌ Oleoyl-[acyl-carrier protein] + H2O  (intracellular)
   Genes: PSEEN_RS09955

23. Dodecanoyl-[acyl-carrier-protein] hydrolase, EC 3.1.2.14, 3.1.2.21
   H2O + a dodecanoyl-[acp] ⇌ H(+) + laurate + holo-[acyl-carrier protein]  (intracellular)
   Genes: PSEEN_RS09955

24. R08159, EC 3.1.2.14
   H2O + myristoyl-[acyl-carrier protein] ⇌ H(+) + myristate + holo-[acyl-carrier protein]  (intracellular)
   Genes: PSEEN_RS09955

25. Acyl-[acyl-carrier-protein]:malonyl-[acyl-carrier-protein] C-acyltransferase (decarboxylating), EC 2.3.1.179, 2.3.1.180, 2.3.1.41, 2.3.1.85, 2.3.1.86
   acetyl-[acyl-carrier protein] + carboxyacetyl-[acyl-carrier protein] ⇌ acetoacetyl-[acyl-carrier protein] + CO(2) + holo-[acyl-carrier protein]  (intracellular)
   Genes: PSEEN_RS17650 or PSEEN_RS01595 or fabB or PSEEN_RS01580 or fabF

26. Tetradecanoyl-[acyl-carrier protein]:malonyl-[acyl-carrier-protein] C-acyltransferase (decarboxylating), EC 2.3.1.179, 2.3.1.180, 2.3.1.41, 2.3.1.85, 2.3.1.86
   CO(2) + 3-oxopalmitoyl-[acyl-carrier protein] + holo-[acyl-carrier protein] ⇌ carboxyacetyl-[acyl-carrier protein] + myristoyl-[acyl-carrier protein]  (intracellular)
   Genes: PSEEN_RS01580 or fabF or PSEEN_RS01595 or fabB

27. dodecanoyl-[acyl-carrier-protein]:malonyl-[acyl-carrier-protein] C-acyltransferase (decarboxylating), EC 2.3.1.179, 2.3.1.180, 2.3.1.41, 2.3.1.85, 2.3.1.86
   CO(2) + 3-Oxotetradecanoyl-[acp] + holo-[acyl-carrier protein] ⇌ carboxyacetyl-[acyl-carrier protein] + a dodecanoyl-[acp]  (intracellular)
   Genes: PSEEN_RS01580 or fabF or PSEEN_RS01595 or fabB

28. Decanoyl-[acyl-carrier protein]:malonyl-[acyl-carrier-protein] C-acyltransferase (decarboxylating), EC 2.3.1.179, 2.3.1.180, 2.3.1.41, 2.3.1.85, 2.3.1.86
   CO(2) + 3-Oxododecanoyl-[acp] + holo-[acyl-carrier protein] ⇌ decanoyl-[acyl-carrier protein] + carboxyacetyl-[acyl-carrier protein]  (intracellular)
   Genes: PSEEN_RS01580 or fabF or PSEEN_RS01595 or fabB

29. Octanoyl-[acyl-carrier protein]:malonyl-[acyl-carrier-protein] C-acyltransferase (decarboxylating), EC 2.3.1.179, 2.3.1.180, 2.3.1.41, 2.3.1.85, 2.3.1.86
   CO(2) + 3-Oxodecanoyl-[acp] + holo-[acyl-carrier protein] ⇌ carboxyacetyl-[acyl-carrier protein] + octanoyl-[acyl-carrier protein]  (intracellular)
   Genes: PSEEN_RS01580 or fabF or PSEEN_RS01595 or fabB

30. hexanoyl-[acyl-carrier protein]:malonyl-[acyl-carrier-protein] C-acyltransferase (decarboxylating), EC 2.3.1.179, 2.3.1.180, 2.3.1.41, 2.3.1.85, 2.3.1.86
   CO(2) + 3-Oxooctanoyl-[acp] + holo-[acyl-carrier protein] ⇌ carboxyacetyl-[acyl-carrier protein] + Hexanoyl-[acp]  (intracellular)
   Genes: PSEEN_RS01580 or fabF or PSEEN_RS01595 or fabB

31. butyryl-[acyl-carrier protein]:malonyl-[acyl-carrier-protein] C-acyltransferase (decarboxylating), EC 2.3.1.179, 2.3.1.180, 2.3.1.41, 2.3.1.85, 2.3.1.86
   CO(2) + 3-Oxohexanoyl-[acp] + holo-[acyl-carrier protein] ⇌ carboxyacetyl-[acyl-carrier protein] + Butyryl-[acp]  (intracellular)
   Genes: PSEEN_RS01580 or fabF or PSEEN_RS01595 or fabB

32. Malonyl-CoA:[acyl-carrier-protein] S-malonyltransferase, EC 2.3.1.0, 2.3.1.39, 2.3.1.85, 2.3.1.86
   CoA + carboxyacetyl-[acyl-carrier protein] ⇌ malonyl-CoA(5-) + holo-[acyl-carrier protein]  (intracellular)
   Genes: fabD

33. Acetyl-CoA:carbon-dioxide ligase (ADP-forming), EC 6.4.1.2
   H(+) + malonyl-CoA(5-) + ADP + phosphate ⇌ acetyl-CoA(4-) + ATP + bicarbonate  (intracellular)
   Genes: accD or PSEEN_RS19425 or accB or accC

34. Palmitate:CoA ligase (AMP-forming), EC 6.2.1.12, 6.2.1.3
   diphosphate(3-) + AMP + palmitoyl-CoA ⇌ palmitate + CoA + ATP  (intracellular)
   Genes: PSEEN_RS11815 or fadD1 or fadD2 or MetaCyc_GJB8_2414_MONOMER or MetaCyc_GJB8_2610_MONOMER

Subsystem: Fatty acid biosynthesis